# Metabolic pathways - Gluconobacter oxydans H24 (part 5 of 6)
KEGG pathway goh01100
Organism: Gluconobacter oxydans H24 (Prokaryotes > Bacteria > Alphaproteobacteria > Gluconobacter)
Genes are placed on KEGG's reference pathway by orthology. The organism may not use every step.

## Further reactions
  L-erythro-4-Hydroxyglutamate <=> L-1-Pyrroline-3-hydroxy-5-carboxylate. L-1-Pyrroline-3-hydroxy-5-carboxylate + NADP+ + 2 H2O <=> L-erythro-4-Hydroxyglutamate + NADPH + H+ (R04445, EC 1.2.1.88). Catalysed by RHH-type transcriptional regulator, proline utilization regulon repressor / proline dehydrogenase / delta 1-pyrroline-5-carboxylate dehydrogenase: B932_0776, B932_1356.
  L-erythro-4-Hydroxyglutamate <=> L-4-Hydroxyglutamate semialdehyde. L-erythro-4-Hydroxyglutamate + NADH + H+ <=> L-4-Hydroxyglutamate semialdehyde + NAD+ + H2O (R05051, EC 1.2.1.88). Catalysed by RHH-type transcriptional regulator, proline utilization regulon repressor / proline dehydrogenase / delta 1-pyrroline-5-carboxylate dehydrogenase: B932_0776, B932_1356.
  Glycolaldehyde <=> Glycolate. Glycolaldehyde + NAD+ + H2O <=> Glycolate + NADH + H+ (R01333, EC 1.2.1.21). Catalysed by lactaldehyde dehydrogenase / glycolaldehyde dehydrogenase: B932_0318.
  Glycine <=> L-Threonine. L-Threonine <=> Glycine + Acetaldehyde (R00751, EC 4.1.2.48). Catalysed by threonine aldolase: B932_1394.
  alpha-Aminopropiononitrile <=> Alanine. alpha-Aminopropiononitrile + 2 H2O <=> Alanine + Ammonia (R03542, EC 3.5.5.1). Catalysed by nitrilase: B932_2218, B932_3190, B932_3233, B932_3560.
  gamma-Amino-gamma-cyanobutanoate <=> Glutamate. gamma-Amino-gamma-cyanobutanoate + 2 H2O <=> Glutamate + Ammonia (R01887, EC 3.5.5.1). Catalysed by nitrilase: B932_2218, B932_3190, B932_3233, B932_3560.
  Pyruvate <=> (S)-Lactate. (S)-Lactate + 2 Ferricytochrome c <=> Pyruvate + 2 Ferrocytochrome c + 2 H+ (R00196, EC 1.1.2.3). Catalysed by L-lactate dehydrogenase (cytochrome): B932_1316.
  Acetate <=> Acetyl adenylate. ATP + Acetate <=> Diphosphate + Acetyl adenylate (R00316, EC 6.2.1.1). Catalysed by acetyl-CoA synthetase: B932_3409.
  Acetyl adenylate <=> Acetyl-CoA. Acetyl adenylate + CoA <=> AMP + Acetyl-CoA (R00236, EC 6.2.1.1). Catalysed by acetyl-CoA synthetase: B932_3409.
  Acetaldehyde <=> Acetate. Acetaldehyde + NAD+ + H2O <=> Acetate + NADH + H+ (R00710, EC 1.2.1.3). Catalysed by aldehyde dehydrogenase (NAD+): B932_1839.
  alpha-D-Ribose 1,2-cyclic phosphate 5-phosphate <=> D-Ribose 1,5-bisphosphate. alpha-D-Ribose 1,2-cyclic phosphate 5-phosphate + H2O <=> D-Ribose 1,5-bisphosphate (R10205, EC 3.1.4.55). Catalysed by phosphoribosyl 1,2-cyclic phosphate phosphodiesterase: B932_2515.
  (S)-Lactate <=> Lactoyl-CoA. Lactoyl-CoA + Propanoate <=> (S)-Lactate + Propanoyl-CoA (R01449, EC 2.8.3.1). Catalysed by propionate CoA-transferase: B932_0663.
  Methylglyoxal <=> Pyruvate. Methylglyoxal + NAD+ + H2O <=> Pyruvate + NADH + H+ (R00203, EC 1.2.1.22). Catalysed by lactaldehyde dehydrogenase / glycolaldehyde dehydrogenase: B932_0318.
  Pyruvate <=> (R)-Lactate. (R)-Lactate + 2 Ferricytochrome c <=> Pyruvate + 2 Ferrocytochrome c + 2 H+ (R00197, EC 1.1.2.4). Catalysed by D-lactate dehydrogenase (cytochrome): B932_3424.
  Pyruvate <=> Acetyl-CoA. Pyruvate + CoA + NAD+ <=> Acetyl-CoA + CO2 + NADH + H+ (R00209, EC 1.2.1.104). Catalysed by pyruvate dehydrogenase E1 component subunit alpha: B932_2709; pyruvate dehydrogenase E1 component subunit beta: B932_2708; dihydrolipoyl dehydrogenase: B932_2706; pyruvate dehydrogenase E2 component (dihydrolipoyllysine-residue acetyltransferase): B932_2707.
  Pyruvate <=> (R)-Lactate. (R)-Lactate + NAD+ <=> Pyruvate + NADH + H+ (R00704, EC 1.1.1.28). Catalysed by D-lactate dehydrogenase (quinone): B932_0876.
  Pyruvate <=> L-Cysteine. L-Cysteine + H2O <=> Hydrogen sulfide + Pyruvate + Ammonia (R00782, EC 4.4.1.13). Catalysed by cysteine-S-conjugate beta-lyase: B932_2457; cysteine-S-conjugate beta-lyase: B932_1133.
  L-Cystine <=> Thiocysteine. L-Cystine + H2O <=> Pyruvate + Ammonia + Thiocysteine (R02408, EC 4.4.1.13). Catalysed by cysteine-S-conjugate beta-lyase: B932_2457; cysteine-S-conjugate beta-lyase: B932_1133.
  L-Cysteate <=> 3-Sulfopyruvate. L-Cysteate + 2-Oxoglutarate <=> 3-Sulfopyruvate + L-Glutamate (R02433, EC 2.6.1.1). Catalysed by aspartate aminotransferase: B932_2289, B932_2290.
  D-Alanine <=> D-Alanyl-D-alanine. ATP + 2 D-Alanine <=> ADP + Orthophosphate + D-Alanyl-D-alanine (R01150, EC 6.3.2.4). Catalysed by D-alanine-D-alanine ligase: B932_2322.
  Pyruvate <=> Mercaptopyruvate. Mercaptopyruvate + Thioredoxin <=> Hydrogen sulfide + Pyruvate + Thioredoxin disulfide (R03105, EC 2.8.1.2). Catalysed by thiosulfate/3-mercaptopyruvate sulfurtransferase: B932_1132, B932_2456.
  3-Sulfinylpyruvate <=> 3-Sulfino-L-alanine. 3-Sulfino-L-alanine + 2-Oxoglutarate <=> 3-Sulfinylpyruvate + L-Glutamate (R02619, EC 2.6.1.1). Catalysed by aspartate aminotransferase: B932_2289, B932_2290.
  L-Cysteine + [Enzyme]-cysteine <=> [Enzyme]-S-sulfanylcysteine. [Enzyme]-cysteine + L-Cysteine <=> [Enzyme]-S-sulfanylcysteine + L-Alanine (R07460, EC 2.8.1.7). Catalysed by cysteine desulfurase: B932_1539, B932_1540.
  Pyruvate <=> (R)-Lactate. (R)-Lactate + Quinone <=> Pyruvate + Hydroquinone (R11591, EC 1.1.5.12). Catalysed by D-lactate dehydrogenase (quinone): B932_0876.
  Mercaptopyruvate <=> L-Cysteine. L-Cysteine + 2-Oxoglutarate <=> Mercaptopyruvate + Glutamate (R00896, EC 2.6.1.1). Catalysed by aspartate aminotransferase: B932_2289, B932_2290.
  Methylglyoxal <=> Hydroxyacetone. Methylglyoxal + NADPH + H+ <=> Hydroxyacetone + NADP+ (R02528, EC 1.1.1.-). Catalysed by NADP-dependent alcohol dehydrogenase: B932_3361.
  Phosphoenolpyruvate <=> Pyruvate. Nucleoside triphosphate + Pyruvate <=> NDP + Phosphoenolpyruvate (R02320, EC 2.7.1.40). Catalysed by pyruvate kinase: B932_2752.
  Oxaloacetate <=> L-Aspartate. L-Aspartate + H2O + Oxygen <=> Oxaloacetate + Ammonia + Hydrogen peroxide (R00357, EC 1.4.3.16). Catalysed by L-aspartate oxidase: B932_2817.
  2-Oxoglutarate <=> Succinyl-CoA. 2-Oxoglutarate + CoA + NAD+ <=> Succinyl-CoA + CO2 + NADH + H+ (R08549, EC 1.2.1.105). Catalysed by 2-oxoglutarate dehydrogenase E1 component: B932_1286; dihydrolipoyl dehydrogenase: B932_2706; 2-oxoglutarate dehydrogenase E2 component (dihydrolipoamide succinyltransferase): B932_1057.
  D-Glutamate <=> D-Glutamine. D-Glutamine + H2O <=> D-Glutamate + Ammonia (R01579, EC 3.5.1.2). Catalysed by glutaminase: B932_3452; phosphoribosylformylglycinamidine synthase subunit PurQ / glutaminase: B932_2695.
  (S)-3-Hydroxyisobutyrate <=> (S)-Methylmalonate semialdehyde. (S)-3-Hydroxyisobutyrate + NAD+ <=> (S)-Methylmalonate semialdehyde + NADH + H+ (R05066, EC 1.1.1.31). Catalysed by 3-hydroxyisobutyrate dehydrogenase: B932_0270.
  (S)-Methylmalonate semialdehyde <=> Methylmalonate. (S)-Methylmalonate semialdehyde + NAD+ + H2O <=> Methylmalonate + NADH + H+ (R03869, EC 1.2.1.3). Catalysed by aldehyde dehydrogenase (NAD+): B932_1839.
  (S)-Methylmalonate semialdehyde <=> L-3-Aminoisobutanoate. L-Alanine + (S)-Methylmalonate semialdehyde <=> Pyruvate + L-3-Aminoisobutanoate (R04187, EC 2.6.1.18). Catalysed by beta-alanine--pyruvate transaminase: B932_1613.
  D-Phenylalanine <=> Phenylpyruvate. D-Phenylalanine + H2O + Quinone <=> Phenylpyruvate + Ammonia + Hydroquinone (R01374, EC 1.4.5.1). Catalysed by D-amino-acid dehydrogenase: B932_0725, B932_2972.
  L-Phenylalanine <=> 2-Phenylacetamide. L-Phenylalanine + Oxygen <=> 2-Phenylacetamide + CO2 (R00698, EC 1.11.1.21). Catalysed by catalase-peroxidase: B932_2236.
  L-Phenylalanine <=> Phenethylamine. L-Phenylalanine <=> Phenethylamine + CO2 (R00699, EC 4.1.1.28). Catalysed by aromatic-L-amino-acid/L-tryptophan decarboxylase: B932_2473.
  4-Coumaryl alcohol <=> p-Hydroxyphenyl lignin (R04007, EC 1.11.1.21). Catalysed by catalase-peroxidase: B932_2236.
  Coniferyl alcohol <=> Guaiacyl lignin (R02596, EC 1.11.1.21). Catalysed by catalase-peroxidase: B932_2236.
  Sinapyl alcohol <=> Syringyl lignin (R03919, EC 1.11.1.21). Catalysed by catalase-peroxidase: B932_2236.
  D-Ribulose 5-phosphate <=> D-Ribulose. ATP + D-Ribulose <=> ADP + D-Ribulose 5-phosphate (R01526, EC 2.7.1.47). Catalysed by D-ribulokinase: B932_2845.
  D-Ribulose <=> Ribitol. Ribitol + NAD+ <=> D-Ribulose + NADH + H+ (R01895, EC 1.1.1.56). Catalysed by ribitol 2-dehydrogenase: B932_0869.
  GTP <=> GMP. GTP + H2O <=> GMP + Diphosphate (R00426, EC 3.6.1.9). Catalysed by nucleoside triphosphate diphosphatase: B932_1700.
  GTP <=> Guanosine 3'-diphosphate 5'-triphosphate. ATP + GTP <=> AMP + Guanosine 3'-diphosphate 5'-triphosphate (R00429, EC 2.7.6.5). Catalysed by GTP diphosphokinase / guanosine-3',5'-bis(diphosphate) 3'-diphosphatase: B932_0264.
  Guanosine 3'-diphosphate 5'-triphosphate <=> Guanosine 3',5'-bis(diphosphate). Guanosine 3'-diphosphate 5'-triphosphate + H2O <=> Guanosine 3',5'-bis(diphosphate) + Orthophosphate (R03409, EC 3.6.1.11, 3.6.1.40). Catalysed by exopolyphosphatase / guanosine-5'-triphosphate,3'-diphosphate pyrophosphatase: B932_0042, B932_2738.
  Guanosine 3',5'-bis(diphosphate) <=> GDP. Guanosine 3',5'-bis(diphosphate) + H2O <=> GDP + Diphosphate (R00336, EC 3.1.7.2). Catalysed by GTP diphosphokinase / guanosine-3',5'-bis(diphosphate) 3'-diphosphatase: B932_0264.
  GDP <=> GTP. GTP + Pyruvate <=> GDP + Phosphoenolpyruvate (R00430, EC 2.7.1.40). Catalysed by pyruvate kinase: B932_2752.
  GTP <=> 3',5'-Cyclic GMP. GTP <=> 3',5'-Cyclic GMP + Diphosphate (R00434, EC 4.6.1.1). Catalysed by adenylate cyclase: B932_3496.
  3',5'-Cyclic GMP <=> GMP. 3',5'-Cyclic GMP + H2O <=> GMP (R01234, EC 3.1.4.17). Catalysed by 3',5'-cyclic-nucleotide phosphodiesterase: B932_1023.
  Guanine <=> GMP. GMP + Diphosphate <=> Guanine + 5-Phospho-alpha-D-ribose 1-diphosphate (R01229, EC 2.4.2.22). Catalysed by xanthine phosphoribosyltransferase: B932_2307.
  Xanthine <=> Xanthosine 5'-phosphate. Xanthosine 5'-phosphate + Diphosphate <=> Xanthine + 5-Phospho-alpha-D-ribose 1-diphosphate (R02142, EC 2.4.2.22). Catalysed by xanthine phosphoribosyltransferase: B932_2307.
  dGTP <=> dGMP. dGTP + H2O <=> dGMP + Diphosphate (R01855, EC 3.6.1.-). Catalysed by XTP/dITP diphosphohydrolase: B932_0845.
  dGTP <=> Deoxyguanosine. dGTP + H2O <=> Deoxyguanosine + Triphosphate (R01856, EC 3.1.5.1). Catalysed by dGTPase: B932_0163.
  Tetrahydrofolate <=> 10-Formyltetrahydrofolate. 10-Formyltetrahydrofolate + H2O <=> Formate + Tetrahydrofolate (R00944, EC 3.5.1.10). Catalysed by formyltetrahydrofolate deformylase: B932_2800.
  Folinic acid <=> 5,10-Methenyltetrahydrofolate. ATP + Folinic acid + H+ <=> ADP + Orthophosphate + 5,10-Methenyltetrahydrofolate (R02301, EC 6.3.3.2). Catalysed by 5-formyltetrahydrofolate cyclo-ligase: B932_2168.
  Tetrahydrofolate <=> 10-Formyltetrahydrofolate. L-Methionyl-tRNA + 10-Formyltetrahydrofolate <=> Tetrahydrofolate + N-Formylmethionyl-tRNA (R03940, EC 2.1.2.9). Catalysed by methionyl-tRNA formyltransferase: B932_0234.
  Tetrahydrofolate <=> 5,10-Methenyltetrahydrofolate. 5'-Phosphoribosylglycinamide + 5,10-Methenyltetrahydrofolate + H2O <=> 5'-Phosphoribosyl-N-formylglycinamide + Tetrahydrofolate (R04326, EC 2.1.2.2). Catalysed by phosphoribosylglycinamide formyltransferase 1: B932_0046.
  Thiosulfate <=> Sulfite. Thiosulfate + Cyanide ion <=> Sulfite + Thiocyanate (R01931, EC 2.8.1.1). Catalysed by thiosulfate/3-mercaptopyruvate sulfurtransferase: B932_1132, B932_2456.
  Adenosine <=> Adenine. Adenosine + Orthophosphate <=> Adenine + alpha-D-Ribose 1-phosphate (R01561, EC 2.4.2.1). Catalysed by purine-nucleoside/S-methyl-5'-thioadenosine phosphorylase / adenosine deaminase: B932_0976.
  AMP <=> Adenine. AMP + Diphosphate <=> Adenine + 5-Phospho-alpha-D-ribose 1-diphosphate (R00190, EC 2.4.2.7). Catalysed by adenine phosphoribosyltransferase: B932_1344.
  ATP <=> AMP. ATP + H2O <=> AMP + Diphosphate (R00087, EC 3.6.1.9). Catalysed by nucleoside triphosphate diphosphatase: B932_1700.
  ATP <=> 3',5'-Cyclic AMP. ATP <=> 3',5'-Cyclic AMP + Diphosphate (R00089, EC 4.6.1.1). Catalysed by adenylate cyclase: B932_3496.
  3',5'-Cyclic AMP <=> AMP. 3',5'-Cyclic AMP + H2O <=> AMP (R00191, EC 3.1.4.17). Catalysed by 3',5'-cyclic-nucleotide phosphodiesterase: B932_1023.
  dATP <=> dADP. dATP + Pyruvate <=> dADP + Phosphoenolpyruvate (R01138, EC 2.7.1.40). Catalysed by pyruvate kinase: B932_2752.
  dADP <=> dAMP. ATP + dAMP <=> ADP + dADP (R01547, EC 2.7.4.3). Catalysed by adenylate kinase: B932_2024.
  Deoxyadenosine <=> Deoxyinosine. Deoxyadenosine + H2O <=> Deoxyinosine + Ammonia (R02556, EC 3.5.4.4). Catalysed by adenosine deaminase: B932_1691.
  Methanesulfonic acid <=> Sulfite. Methanesulfonic acid + Reduced FMN + Oxygen <=> FMN + Sulfite + H2O + Formaldehyde (R10206, EC 1.14.14.34, 1.14.14.5). Catalysed by alkanesulfonate monooxygenase: B932_2950, B932_2960, B932_3103, B932_3154.
  L-Methionine <=> L-Methionine S-oxide. L-Methionine + Thioredoxin disulfide + H2O <=> L-Methionine S-oxide + Thioredoxin (R02025, EC 1.8.4.14). Catalysed by L-methionine (R)-S-oxide reductase: B932_1331.
  Cob(I)yrinate a,c diamide <=> Adenosyl cobyrinate a,c diamide. Cob(I)yrinate a,c diamide + ATP <=> Adenosyl cobyrinate a,c diamide + Triphosphate (R05220, EC 2.5.1.17). Catalysed by cob(I)alamin adenosyltransferase: B932_2296; cob(I)alamin adenosyltransferase: B932_2903.
  1-(5'-Phosphoribosyl)-5-amino-4-imidazolecarboxamide <=> 5-Amino-4-imidazolecarboxyamide. 1-(5'-Phosphoribosyl)-5-amino-4-imidazolecarboxamide + Diphosphate <=> 5-Amino-4-imidazolecarboxyamide + 5-Phospho-alpha-D-ribose 1-diphosphate (R04378, EC 2.4.2.7). Catalysed by adenine phosphoribosyltransferase: B932_1344.
  Hypoxanthine <=> Adenine. Adenine + H2O <=> Hypoxanthine + Ammonia (R01244, EC 3.5.4.2). Catalysed by adenine deaminase: B932_0310, B932_0577, B932_2791; adenine deaminase: B932_0625, B932_1554.
  Dimethylallyl diphosphate <=> tRNA containing 6-isopentenyladenosine. Dimethylallyl diphosphate + tRNA adenine <=> Diphosphate + tRNA containing 6-isopentenyladenosine (R01122, EC 2.5.1.75). Catalysed by tRNA dimethylallyltransferase: B932_1039.
  D-Fructose <=> D-Fructose 6-phosphate. ATP + D-Fructose <=> ADP + D-Fructose 6-phosphate (R00760, EC 2.7.1.4). Catalysed by fructokinase: B932_2103.
  D-Fructose 1-phosphate <=> Glycerone phosphate. D-Fructose 1-phosphate <=> Glycerone phosphate + D-Glyceraldehyde (R02568, EC 4.1.2.13). Catalysed by fructose-bisphosphate aldolase, class I: B932_1314; fructose-bisphosphate aldolase, class II: B932_1406.
  D-Mannose <=> D-Mannose 6-phosphate. Protein N(pi)-phospho-L-histidine + D-Mannose <=> Protein histidine + D-Mannose 6-phosphate (R02630, EC 2.7.1.191). Catalysed by mannose PTS system EIIA component: B932_1371.
  alpha-D-Glucose <=> beta-D-Glucose (R01602, EC 5.1.3.3). Catalysed by aldose 1-epimerase: B932_0134, B932_1441.
  beta-D-Glucose <=> beta-D-Glucose 6-phosphate. ATP + beta-D-Glucose <=> ADP + beta-D-Glucose 6-phosphate (R01600, EC 2.7.1.2). Catalysed by glucokinase: B932_2550.
  alpha-D-Glucose <=> Dextrin. Dextrin + H2O <=> D-Glucose + Dextrin (R01791, EC 3.2.1.10). Catalysed by oligo-1,6-glucosidase: B932_0827.
  CTP <=> CMP. CTP + H2O <=> CMP + Diphosphate (R00515, EC 3.6.1.9, 3.6.1.-). Catalysed by nucleoside triphosphate diphosphatase: B932_1700; nucleoside triphosphate pyrophosphatase: B932_1108, B932_1159.
  Cytidine <=> Uridine. Cytidine + H2O <=> Uridine + Ammonia (R01878, EC 3.5.4.5). Catalysed by cytidine deaminase: B932_0036.
  Uracil <=> Cytosine. Cytosine + H2O <=> Uracil + Ammonia (R00974, EC 3.5.4.1). Catalysed by cytosine/creatinine deaminase: B932_2837.
  CDP <=> CMP. ATP + CMP <=> ADP + CDP (R00512, EC 2.7.4.25). Catalysed by CMP/dCMP kinase: B932_0637.
  dCTP <=> dUTP. dCTP + H2O <=> dUTP + Ammonia (R02325, EC 3.5.4.13). Catalysed by dCTP deaminase: B932_1325.
  dUDP <=> dUMP. ATP + dUMP <=> ADP + dUDP (R02098, EC 2.7.4.9). Catalysed by dTMP kinase: B932_2511.
  L-Lysine <=> (3S)-3,6-Diaminohexanoate (R00461, EC 5.4.3.2). Catalysed by lysine 2,3-aminomutase: B932_2161.
  D-Proline <=> 1-Pyrroline-2-carboxylate. D-Proline + Oxygen <=> 1-Pyrroline-2-carboxylate + Hydrogen peroxide (R02894, EC 1.4.3.3). Catalysed by D-amino-acid oxidase: B932_2943.
  L-Pipecolate <=> Delta1-Piperideine-2-carboxylate. L-Pipecolate + NAD+ <=> Delta1-Piperideine-2-carboxylate + NADH + H+ (R02201, EC 1.5.1.1). Catalysed by 1-piperideine-2-carboxylate/1-pyrroline-2-carboxylate reductase [NAD(P)H]: B932_1581.
  L-Serine <=> Dehydroalanine. L-Serine <=> Dehydroalanine + H2O (R00590, EC 4.3.1.17). Catalysed by L-serine dehydratase: B932_0418.
  L-Serine <=> 5,10-Methylenetetrahydromethanopterin. L-Serine + 5,6,7,8-Tetrahydromethanopterin <=> 5,10-Methylenetetrahydromethanopterin + Glycine + H2O (R09099, EC 2.1.2.1). Catalysed by glycine hydroxymethyltransferase: B932_2687.
  Chitobiose <=> N-Acetyl-D-glucosamine. Chitobiose + H2O <=> 2 N-Acetyl-D-glucosamine (R00022, EC 3.2.1.52). Catalysed by hexosaminidase: B932_0612.
  Uroporphyrinogen I <=> Coproporphyrinogen I. Uroporphyrinogen I <=> Coproporphyrinogen I + 4 CO2 (R04972, EC 4.1.1.37). Catalysed by uroporphyrinogen decarboxylase: B932_1109.
  Heme <=> Heme O. Heme + H2O + trans,trans-Farnesyl diphosphate <=> Heme O + Diphosphate (R07411, EC 2.5.1.141). Catalysed by heme o synthase: B932_0127.
  L-Proline <=> 1-Pyrroline-2-carboxylate. L-Proline + NAD+ <=> 1-Pyrroline-2-carboxylate + NADH + H+ (R01246, EC 1.5.1.1). Catalysed by 1-piperideine-2-carboxylate/1-pyrroline-2-carboxylate reductase [NAD(P)H]: B932_1581.
  L-Proline <=> 1-Pyrroline-2-carboxylate. L-Proline + NADP+ <=> 1-Pyrroline-2-carboxylate + NADPH + H+ (R01249, EC 1.5.1.1). Catalysed by 1-piperideine-2-carboxylate/1-pyrroline-2-carboxylate reductase [NAD(P)H]: B932_1581.
  Hydroxyproline <=> L-1-Pyrroline-3-hydroxy-5-carboxylate. Hydroxyproline + NAD+ <=> L-1-Pyrroline-3-hydroxy-5-carboxylate + NADH + H+ (R03291, EC 1.5.1.2). Catalysed by pyrroline-5-carboxylate reductase: B932_0982.
  Hydroxyproline <=> L-1-Pyrroline-3-hydroxy-5-carboxylate. Hydroxyproline + NADP+ <=> L-1-Pyrroline-3-hydroxy-5-carboxylate + NADPH + H+ (R03293, EC 1.5.1.2). Catalysed by pyrroline-5-carboxylate reductase: B932_0982.
  alpha-D-Ribose 1-phosphate <=> D-Ribose 5-phosphate (R01057, EC 5.4.2.2). Catalysed by phosphoglucomutase: B932_1390.
  UMP <=> UTP. UTP + H2O <=> UMP + Diphosphate (R00662, EC 3.6.1.9, 3.6.1.-). Catalysed by nucleoside triphosphate diphosphatase: B932_1700; nucleoside triphosphate pyrophosphatase: B932_1108, B932_1159.
  UMP <=> Uracil. UMP + Diphosphate <=> Uracil + 5-Phospho-alpha-D-ribose 1-diphosphate (R00966, EC 2.4.2.9). Catalysed by uracil phosphoribosyltransferase: B932_2060.
  Riboflavin <=> FMN. FMN + H2O <=> Riboflavin + Orthophosphate (R00548, EC 3.1.3.2). Catalysed by 4-phytase / acid phosphatase: B932_1054; acid phosphatase (class A): B932_0421.
  Thiamin diphosphate <=> Thiamin triphosphate. Thiamin diphosphate + ADP <=> Thiamin triphosphate + AMP (R11319, EC 2.7.4.3). Catalysed by adenylate kinase: B932_2024.
  1-Phosphatidyl-D-myo-inositol <=> Inositol 1-phosphate. 1-Phosphatidyl-D-myo-inositol + H2O <=> Inositol 1-phosphate + 1,2-Diacyl-sn-glycerol (R03332, EC 3.1.4.3). Catalysed by phospholipase C: B932_2815, B932_2851, B932_2854.
  Inositol 1-phosphate <=> myo-Inositol. Inositol 1-phosphate + H2O <=> myo-Inositol + Orthophosphate (R01185, EC 3.1.3.25). Catalysed by myo-inositol-1(or 4)-monophosphatase: B932_2157, B932_3474.
  2,4,6/3,5-Pentahydroxycyclohexanone <=> 3D-3,5/4-Trihydroxycyclohexane-1,2-dione. 2,4,6/3,5-Pentahydroxycyclohexanone <=> 3D-3,5/4-Trihydroxycyclohexane-1,2-dione + H2O (R02782, EC 4.2.1.44). Catalysed by inosose dehydratase: B932_3081.
  Menaquinone <=> Menaquinol. Menaquinone + H+ + NADH <=> Menaquinol + NAD+ (R02964, EC 1.6.5.2). Catalysed by NAD(P)H dehydrogenase (quinone): B932_2223, B932_2235, B932_2828, B932_3263; NAD(P)H dehydrogenase (quinone): B932_2618, B932_3587.
  2-Polyprenyl-6-methoxyphenol <=> 2-Polyprenyl-6-methoxy-1,4-benzoquinone. 2-Polyprenyl-6-methoxyphenol + Oxygen <=> 2-Polyprenyl-6-methoxy-1,4-benzoquinone + H2O (R08773, EC 1.14.13.-). Catalysed by 2-octaprenyl-6-methoxyphenol hydroxylase: B932_1445.
  2-Polyprenyl-6-methoxy-1,4-benzoquinone <=> 2-Polyprenyl-3-methyl-6-methoxy-1,4-benzoquinone. 2-Polyprenyl-6-methoxy-1,4-benzoquinone + S-Adenosyl-L-methionine <=> 2-Polyprenyl-3-methyl-6-methoxy-1,4-benzoquinone + S-Adenosyl-L-homocysteine (R08774). Catalysed by demethylmenaquinone methyltransferase / 2-methoxy-6-polyprenyl-1,4-benzoquinol methylase: B932_2535.
  Links Ubiquinol and Ubiquinone. 2 Ubiquinol + Oxygen + 4 H+ <=> 2 Ubiquinone + 2 H2O + 4 H+ (R11325, EC 7.1.1.7). Catalysed by cytochrome bd ubiquinol oxidase subunit I: B932_2110; cytochrome bd ubiquinol oxidase subunit II: B932_2109.
  Links Ubiquinol and Ubiquinone. 2 Ubiquinol + Oxygen + 8 H+ <=> 2 Ubiquinone + 2 H2O + 8 H+ (R11335, EC 7.1.1.3). Catalysed by cytochrome o ubiquinol oxidase subunit II: B932_0069; cytochrome o ubiquinol oxidase subunit I: B932_0068.
  meso-2,6-Diaminoheptanedioate <=> UDP-N-acetylmuramoyl-L-alanyl-gamma-D-glutamyl-meso-2,6-diaminopimelate. ATP + UDP-N-acetylmuramoyl-L-alanyl-D-glutamate + meso-2,6-Diaminoheptanedioate <=> ADP + Orthophosphate + UDP-N-acetylmuramoyl-L-alanyl-gamma-D-glutamyl-meso-2,6-diaminopimelate (R02788, EC 6.3.2.13). Catalysed by UDP-N-acetylmuramoyl-L-alanyl-D-glutamate--2,6-diaminopimelate ligase: B932_2330.
  UDP-N-acetylmuramoyl-L-alanyl-gamma-D-glutamyl-meso-2,6-diaminopimelate <=> UDP-N-acetylmuramoyl-L-alanyl-D-glutamyl-6-carboxy-L-lysyl-D-alanyl-D-alanine. ATP + UDP-N-acetylmuramoyl-L-alanyl-gamma-D-glutamyl-meso-2,6-diaminopimelate + D-Alanyl-D-alanine <=> ADP + Orthophosphate + UDP-N-acetylmuramoyl-L-alanyl-D-glutamyl-6-carboxy-L-lysyl-D-alanyl-D-alanine (R04617, EC 6.3.2.10). Catalysed by UDP-N-acetylmuramoyl-tripeptide--D-alanyl-D-alanine ligase: B932_2329.
  UDP-N-acetylmuramoyl-L-alanyl-D-glutamyl-6-carboxy-L-lysyl-D-alanyl-D-alanine <=> Undecaprenyl-diphospho-N-acetylmuramoyl-L-alanyl-D-glutamyl-meso-2,6-diaminopimeloyl-D-alanyl-D-alanine. UDP-N-acetylmuramoyl-L-alanyl-D-glutamyl-6-carboxy-L-lysyl-D-alanyl-D-alanine + di-trans,poly-cis-Undecaprenyl phosphate <=> UMP + Undecaprenyl-diphospho-N-acetylmuramoyl-L-alanyl-D-glutamyl-meso-2,6-diaminopimeloyl-D-alanyl-D-alanine (R05630, EC 2.7.8.13). Catalysed by phospho-N-acetylmuramoyl-pentapeptide-transferase: B932_2328.
  Undecaprenyl-diphospho-N-acetylmuramoyl-L-alanyl-D-glutamyl-meso-2,6-diaminopimeloyl-D-alanyl-D-alanine <=> Undecaprenyl-diphospho-N-acetylmuramoyl-(N-acetylglucosamine)-L-alanyl-D-glutamyl-meso-2,6-diaminopimeloyl-D-alanyl-D-alanine. Undecaprenyl-diphospho-N-acetylmuramoyl-L-alanyl-D-glutamyl-meso-2,6-diaminopimeloyl-D-alanyl-D-alanine + UDP-N-acetyl-alpha-D-glucosamine <=> Undecaprenyl-diphospho-N-acetylmuramoyl-(N-acetylglucosamine)-L-alanyl-D-glutamyl-meso-2,6-diaminopimeloyl-D-alanyl-D-alanine + UDP (R05032, EC 2.4.1.227). Catalysed by UDP-N-acetylglucosamine--N-acetylmuramyl-(pentapeptide) pyrophosphoryl-undecaprenol N-acetylglucosamine transferase: B932_2325.
  UDP-glucose <=> D-Glucose 1-phosphate. UDP-glucose + H2O <=> UMP + D-Glucose 1-phosphate (R00287, EC 3.6.1.9). Catalysed by nucleoside triphosphate diphosphatase: B932_1700.
  Sucrose <=> D-Glucose + D-Fructose. Sucrose + H2O <=> D-Fructose + D-Glucose (R00801, EC 3.2.1.10). Catalysed by oligo-1,6-glucosidase: B932_0827.
  D-Glucose <=> Sucrose. D-Glucose + Levan <=> Sucrose + Levan (R05140, EC 2.4.1.10). Catalysed by levansucrase: B932_1297.
  UDP-glucose <=> alpha,alpha'-Trehalose 6-phosphate. UDP-glucose + alpha-D-Glucose 6-phosphate <=> UDP + alpha,alpha'-Trehalose 6-phosphate (R02737, EC 2.4.1.15). Catalysed by trehalose 6-phosphate synthase: B932_0997.
  alpha,alpha'-Trehalose 6-phosphate <=> alpha,alpha-Trehalose. alpha,alpha'-Trehalose 6-phosphate + H2O <=> alpha,alpha-Trehalose + Orthophosphate (R02778, EC 3.1.3.12). Catalysed by trehalose 6-phosphate phosphatase: B932_0998.
  D-Glucuronolactone <=> D-Glucarate. D-Glucuronolactone + NAD+ + 2 H2O <=> D-Glucarate + NADH + H+ (R02957, EC 1.2.1.3). Catalysed by aldehyde dehydrogenase (NAD+): B932_1839.
  3-Dehydro-L-gulonate <=> 3-Dehydro-L-gulonate 6-phosphate. 3-Dehydro-L-gulonate + ATP <=> 3-Dehydro-L-gulonate 6-phosphate + ADP (R07127, EC 2.7.1.53). Catalysed by L-xylulokinase: B932_3442.
  L-Xylulose <=> L-Xylulose 5-phosphate. ATP + L-Xylulose <=> ADP + L-Xylulose 5-phosphate (R01901, EC 2.7.1.53). Catalysed by L-xylulokinase: B932_3442.
  O-Succinyl-L-homoserine <=> L-Homocysteine. O-Succinyl-L-homoserine + Hydrogen sulfide <=> L-Homocysteine + Succinate (R01288, EC 2.5.1.-). Catalysed by O-succinylhomoserine sulfhydrylase: B932_0362.
  Indole-3-acetaldehyde <=> Indole-3-acetate. Indole-3-acetaldehyde + NAD+ + H2O <=> Indole-3-acetate + NADH + H+ (R02678, EC 1.2.1.3). Catalysed by aldehyde dehydrogenase (NAD+): B932_1839.
  3-Indoleacetonitrile <=> Indole-3-acetate. 3-Indoleacetonitrile + 2 H2O <=> Indole-3-acetate + Ammonia (R03093, EC 3.5.5.1). Catalysed by nitrilase: B932_2218, B932_3190, B932_3233, B932_3560.
  3-Hydroxyanthranilate <=> Cinnavalininate. 2 3-Hydroxyanthranilate + 4 Oxygen <=> Cinnavalininate + 2 Superoxide + 2 Hydrogen peroxide + 2 H+ (R02670, EC 1.11.1.21, 1.11.1.6). Catalysed by catalase: B932_0974, B932_1047, B932_3307; catalase-peroxidase: B932_2236.
  Nicotinate D-ribonucleotide <=> Nicotinate. Nicotinate D-ribonucleotide + Diphosphate + ADP + Orthophosphate <=> Nicotinate + 5-Phospho-alpha-D-ribose 1-diphosphate + ATP + H2O + H+ (R01724, EC 6.3.4.21). Catalysed by nicotinate phosphoribosyltransferase: B932_0145.
  Nicotinate <=> Nicotinamide. Nicotinamide + H2O <=> Nicotinate + Ammonia (R01268, EC 3.5.1.19). Catalysed by nicotinamidase/pyrazinamidase: B932_2313.
  Nicotinate D-ribonucleotide <=> Deamino-NAD+. Deamino-NAD+ + H2O <=> AMP + Nicotinate D-ribonucleotide (R03004, EC 3.6.1.9). Catalysed by nucleoside triphosphate diphosphatase: B932_1700.
  NAD+ <=> NADP+. ATP + NAD+ <=> ADP + NADP+ (R00104, EC 2.7.1.23). Catalysed by NAD+ kinase: B932_1962.
  NAD+ <=> NADP+. NADPH + NAD+ + H+ <=> NADP+ + NADH + H+ (R13176, EC 7.1.1.1). Catalysed by proton-translocating NAD(P)+ transhydrogenase subunit alpha: B932_2074, B932_2075; proton-translocating NAD(P)+ transhydrogenase subunit beta: B932_2073.
  dGDP <=> dGTP. dGTP + Pyruvate <=> dGDP + Phosphoenolpyruvate (R01858, EC 2.7.1.40). Catalysed by pyruvate kinase: B932_2752.
  dGDP <=> dGMP. ATP + dGMP <=> ADP + dGDP (R02090, EC 2.7.4.8). Catalysed by guanylate kinase: B932_1168.
  dCDP <=> dCMP. ATP + dCMP <=> ADP + dCDP (R01665, EC 2.7.4.25). Catalysed by CMP/dCMP kinase: B932_0637.
  L-Alanine <=> D-Alanine (R00401, EC 5.1.1.1). Catalysed by alanine racemase: B932_0941.
  Formate <=> Oxalate. Oxalate <=> Formate + CO2 (R00522, EC 4.1.1.2). Catalysed by oxalate decarboxylase: B932_0545, B932_0548.
  D-Arginine <=> 5-Guanidino-2-oxopentanoate. D-Arginine + H2O + Oxygen <=> 5-Guanidino-2-oxopentanoate + Ammonia + Hydrogen peroxide (R02923, EC 1.4.3.3). Catalysed by D-amino-acid oxidase: B932_2943.
  Indole <=> L-Tryptophan. L-Serine + Indole <=> L-Tryptophan + H2O (R00674, EC 4.2.1.20). Catalysed by tryptophan synthase alpha chain: B932_0934; tryptophan synthase beta chain: B932_0935.
  Pyridoxal phosphate <=> Pyridoxamine phosphate. Pyridoxamine phosphate + H2O + Oxygen <=> Pyridoxal phosphate + Ammonia + Hydrogen peroxide (R00277, EC 1.4.3.5). Catalysed by pyridoxamine 5'-phosphate oxidase: B932_3536.
  D-Gluconic acid <=> D-Glucono-1,5-lactone. D-Glucono-1,5-lactone + H2O <=> D-Gluconic acid (R01519, EC 3.1.1.17). Catalysed by gluconolactonase: B932_1525, B932_1550.
  D-Glucono-1,5-lactone <=> beta-D-Glucose. beta-D-Glucose + NAD+ <=> D-Glucono-1,5-lactone + NADH + H+ (R01520, EC 1.1.1.47). Catalysed by glucose 1-dehydrogenase: B932_3505.
  D-Glucono-1,5-lactone <=> beta-D-Glucose. beta-D-Glucose + NADP+ <=> D-Glucono-1,5-lactone + NADPH + H+ (R01521, EC 1.1.1.47). Catalysed by glucose 1-dehydrogenase: B932_3505.
  D-Glucono-1,5-lactone <=> D-Glucose. D-Glucose + Ubiquinone <=> D-Glucono-1,5-lactone + Ubiquinol (R06620, EC 1.1.5.2). Catalysed by quinoprotein glucose dehydrogenase: B932_1321, B932_1532, B932_1579, B932_1698, B932_2127, B932_3074.
  D-Gluconic acid <=> 6-Phospho-D-gluconate. ATP + D-Gluconic acid <=> ADP + 6-Phospho-D-gluconate (R01737, EC 2.7.1.12). Catalysed by gluconokinase: B932_0321.
  O-Phospho-L-serine <=> L-Cysteine. O-Phospho-L-serine + Hydrogen sulfide <=> L-Cysteine + Orthophosphate (R07274, EC 2.5.1.47). Catalysed by cysteine synthase: B932_0435, B932_0756.
  Thymidine <=> dTMP. ATP + Thymidine <=> ADP + dTMP (R01567, EC 2.7.1.21). Catalysed by thymidine kinase: B932_2136.
  dTTP <=> dTMP. dTTP + H2O <=> dTMP + Diphosphate (R11323, EC 3.6.1.9, 3.6.1.-). Catalysed by nucleoside triphosphate diphosphatase: B932_1700; nucleoside triphosphate pyrophosphatase: B932_1108, B932_1159.
  7,8-Diaminononanoate <=> 8-Amino-7-(carboxyamino)nonanoate. 7,8-Diaminononanoate + CO2 <=> 8-Amino-7-(carboxyamino)nonanoate (R12933, EC 6.3.3.3). Catalysed by dethiobiotin synthetase: B932_1476.
  Biotin <=> Biotinyl-5'-AMP. ATP + Biotin <=> Diphosphate + Biotinyl-5'-AMP (R01074, EC 6.3.4.15). Catalysed by BirA family transcriptional regulator, biotin operon repressor / biotin---[acetyl-CoA-carboxylase] ligase: B932_2440.
  Biotinyl-5'-AMP <=> Holo-[carboxylase]. Biotinyl-5'-AMP + Apo-[carboxylase] <=> AMP + Holo-[carboxylase] (R05145, EC 6.3.4.15). Catalysed by BirA family transcriptional regulator, biotin operon repressor / biotin---[acetyl-CoA-carboxylase] ligase: B932_2440.
  Allantoate <=> (S)-Ureidoglycine. Allantoate + H2O <=> (S)-Ureidoglycine + Ammonia + CO2 (R02423, EC 3.5.3.9). Catalysed by allantoate deiminase: B932_0812.
  Urea <=> Urea-1-carboxylate. ATP + Urea + HCO3- <=> ADP + Orthophosphate + Urea-1-carboxylate (R00774, EC 6.3.4.6). Catalysed by urea/guanidine carboxylase: B932_3129.
  Urea-1-carboxylate <=> CO2. Urea-1-carboxylate + H2O <=> 2 CO2 + 2 Ammonia (R00005, EC 3.5.1.54). Catalysed by allophanate hydrolase: B932_3134.
  HCO3- <=> CO2. HCO3- + H+ <=> CO2 + H2O (R10092, EC 4.2.1.1). Catalysed by carbonic anhydrase: B932_0287.
  (S)-Ureidoglycine <=> Glycine. (S)-Ureidoglycine + Glyoxylate <=> Glycine + Oxalureate (R10908, EC 2.6.1.112). Catalysed by (S)-ureidoglycine---glyoxylate transaminase: B932_0811.
  3-Dehydrosphinganine <=> Oxidized ceramide. 3-Dehydrosphinganine + Acyl-CoA <=> Oxidized ceramide + CoA (R13552, EC 2.3.1.-). Catalysed by bacterial ceramide synthase: B932_2553.
  Reduced FMN <=> Dimethylbenzimidazole. Reduced FMN + Oxygen <=> Dimethylbenzimidazole + D-Erythrose 4-phosphate + H2O (R09083, EC 1.13.11.79). Catalysed by 5,6-dimethylbenzimidazole synthase: B932_2921.
  Formaldehyde <=> Formate. Formaldehyde + NAD+ + H2O <=> Formate + NADH + H+ (R00604, EC 1.2.1.46). Catalysed by glutathione-independent formaldehyde dehydrogenase: B932_0210.
  S-(Hydroxymethyl)glutathione <=> S-Formylglutathione. S-(Hydroxymethyl)glutathione + NAD+ <=> S-Formylglutathione + NADH + H+ (R06983, EC 1.1.1.284). Catalysed by S-(hydroxymethyl)glutathione dehydrogenase / alcohol dehydrogenase: B932_3501, B932_3575.
  S-Formylglutathione <=> Formate. S-Formylglutathione + H2O <=> Formate + Glutathione (R00527, EC 3.1.2.12). Catalysed by S-formylglutathione hydrolase: B932_3500, B932_3573.
  Molybdoenzyme molybdenum cofactor <=> Cytidylyl molybdenum cofactor. Molybdoenzyme molybdenum cofactor + CTP <=> Cytidylyl molybdenum cofactor + Diphosphate (R11582, EC 2.7.7.76). Catalysed by molybdenum cofactor cytidylyltransferase: B932_1923.
  Ureidoacrylate <=> Aminoacrylate. Ureidoacrylate + H2O <=> Aminoacrylate + Carbamate (R09980, EC 3.5.1.110). Catalysed by ureidoacrylate peracid hydrolase: B932_2840.
  5-Oxoproline <=> L-Glutamate. ATP + 5-Oxoproline + 2 H2O <=> ADP + Orthophosphate + L-Glutamate (R00251, EC 3.5.2.9). Catalysed by 5-oxoprolinase (ATP-hydrolysing) subunit A: B932_3045, B932_3050; 5-oxoprolinase (ATP-hydrolysing) subunit B: B932_3052; 5-oxoprolinase (ATP-hydrolysing) subunit C: B932_3051.
  Propanoate <=> Propanoyl-CoA. ATP + Propanoate + CoA <=> AMP + Diphosphate + Propanoyl-CoA (R00925, EC 6.2.1.1, 6.2.1.17). Catalysed by acetyl-CoA synthetase: B932_3409; propionyl-CoA synthetase: B932_3183.
  Propanoate <=> Propanoyl-CoA. Acetyl-CoA + Propanoate <=> Acetate + Propanoyl-CoA (R00928, EC 2.8.3.1). Catalysed by propionate CoA-transferase: B932_0663.
